GCF_964245125.1 (pascalaldo/bigg_models_data): Transport, extracellular
Organism: an organism or community that the file does not name
31 reactions and 51 genes.
The model file names no subsystems; reactions are grouped by the subsystem or pathway that their identifiers have in BiGG, VMH, KEGG or MetaCyc, so a group may be only a fragment of its pathway.

1. Acetoacetate transport via proton symport (ACACt2)
   Acetoacetate [extracellular space] + H+ [extracellular space] → Acetoacetate [cytosol] + H+ [cytosol]

2. Acetaldehyde reversible transport (ACALDt)
   Acetaldehyde [extracellular space] ⇌ Acetaldehyde [cytosol]
   Genes: none (spontaneous)

3. N-acetyl-D-mannosamine transport via PTS (ACMANApts)
   N-Acetyl-D-mannosamine [extracellular space] + Phosphoenolpyruvate [cytosol] → N-Acetyl-D-mannosamine 6-phosphate [cytosol] + Pyruvate [cytosol]
   Genes: CLOINNGCF_964245125_15165 or (CLOINNGCF_964245125_01785 and CLOINNGCF_964245125_07835)

4. N-acetylneuraminate proton symport (ACNAMt2)
   N-Acetylneuraminate [extracellular space] + H+ [extracellular space] → N-Acetylneuraminate [cytosol] + H+ [cytosol]
   Genes: CLOINNGCF_964245125_11225

5. L alanine reversible transport via proton symport (ALAt2r)
   L-Alanine [extracellular space] + H+ [extracellular space] → L-Alanine [cytosol] + H+ [cytosol]
   Genes: CLOINNGCF_964245125_01390 or CLOINNGCF_964245125_08480

6. Alanine-Sodium symporter (ALAt4)
   L-Alanine [extracellular space] + Sodium [extracellular space] → L-Alanine [cytosol] + Sodium [cytosol]
   Genes: CLOINNGCF_964245125_01390 or CLOINNGCF_964245125_08480

7. Biotin uptake (BTNt2i)
   Biotin [extracellular space] + H+ [extracellular space] → Biotin [cytosol] + H+ [cytosol]
   Genes: CLOINNGCF_964245125_01935

8. Benzoate transport (diffusion) (BZt)
   Benzoate [extracellular space] ⇌ Benzoate [cytosol]
   Genes: none (spontaneous)

9. CO2 transporter via diffusion (CO2t)
   CO2 [extracellular space] ⇌ CO2 [cytosol]
   Genes: none (spontaneous)

10. Deoxycytidine transport in via proton symport (DCYTt2)
   Deoxycytidine [extracellular space] + H+ [extracellular space] → Deoxycytidine [cytosol] + H+ [cytosol]

11. Deoxyribose transport via ABC system (DRIBabc)
   ATP [cytosol] + Deoxyribose [extracellular space] + H2O [cytosol] → ADP [cytosol] + Deoxyribose [cytosol] + H+ [cytosol] + Phosphate [cytosol]
   Genes: CLOINNGCF_964245125_08535 and CLOINNGCF_964245125_14565

12. Iron  II  transport (FE2t)
   Fe2+ [extracellular space] → Fe2+ [cytosol]
   Genes: CLOINNGCF_964245125_01405 or CLOINNGCF_964245125_03250 or CLOINNGCF_964245125_04070 or CLOINNGCF_964245125_13930 or CLOINNGCF_964245125_13935 or CLOINNGCF_964245125_15195 or CLOINNGCF_964245125_15200 or CLOINNGCF_964245125_15205 or CLOINNGCF_964245125_18190

13. Fructose transport via PEP:Pyr PTS (f6p generating) (FRUpts2)
   D-Fructose [extracellular space] + Phosphoenolpyruvate [cytosol] → D-Fructose 6-phosphate [cytosol] + Pyruvate [cytosol]
   Genes: CLOINNGCF_964245125_10050 or (CLOINNGCF_964245125_06480 and CLOINNGCF_964245125_06485) or (CLOINNGCF_964245125_14490 and CLOINNGCF_964245125_14495) or (CLOINNGCF_964245125_04115 and CLOINNGCF_964245125_19110 and CLOINNGCF_964245125_19115) or (CLOINNGCF_964245125_05010 and CLOINNGCF_964245125_13030 and CLOINNGCF_964245125_18565) or (CLOINNGCF_964245125_05970 and CLOINNGCF_964245125_06825 and CLOINNGCF_964245125_18405 and CLOINNGCF_964245125_18965) or (CLOINNGCF_964245125_06420 and CLOINNGCF_964245125_06925 and CLOINNGCF_964245125_07640 and CLOINNGCF_964245125_11825) or (CLOINNGCF_964245125_15080 and CLOINNGCF_964245125_15085 and CLOINNGCF_964245125_15090 and CLOINNGCF_964245125_15100)

14. Glycine reversible transport via proton symport (GLYt2r)
   Glycine [extracellular space] + H+ [extracellular space] → Glycine [cytosol] + H+ [cytosol]
   Genes: CLOINNGCF_964245125_01390

15. Guanine transport (GUAt)
   Guanine [extracellular space] ⇌ Guanine [cytosol]
   Genes: CLOINNGCF_964245125_12490

16. Guanine reversible transport via proton symport (GUAt2r)
   Guanine [extracellular space] + H+ [extracellular space] → Guanine [cytosol] + H+ [cytosol]
   Genes: CLOINNGCF_964245125_01295

17. H2O transport via diffusion (H2Ot)
   H2O [extracellular space] ⇌ H2O [cytosol]
   Genes: none (spontaneous)

18. Hypoxanthine reversible transport via proton symport (HXANt2r)
   H+ [extracellular space] + Hypoxanthine [extracellular space] → H+ [cytosol] + Hypoxanthine [cytosol]
   Genes: CLOINNGCF_964245125_01295

19. Potassium reversible transport  via proton symport (Kt2r)
   H+ [extracellular space] + Potassium [extracellular space] → H+ [cytosol] + Potassium [cytosol]
   Genes: CLOINNGCF_964245125_00395

20. Maltose transport in via proton symport (MALTt2)
   H+ [extracellular space] + Maltose [extracellular space] → H+ [cytosol] + Maltose [cytosol]
   Genes: CLOINNGCF_964245125_11225

21. D mannose transport in via proton symport (MANt2)
   H+ [extracellular space] + D-Mannose [extracellular space] → H+ [cytosol] + D-Mannose [cytosol]
   Genes: CLOINNGCF_964245125_11225

22. Ammonia reversible transport (NH4t)
   Ammonium [extracellular space] ⇌ Ammonium [cytosol]
   Genes: CLOINNGCF_964245125_02630

23. Heme transport (PHEMEt)
   Protoheme [extracellular space] ⇌ Protoheme [cytosol]
   Genes: CLOINNGCF_964245125_14720

24. Spermidine transport in via proton antiport (SPMDt3i)
   H+ [extracellular space] + Spermidine [cytosol] → H+ [cytosol] + Spermidine [extracellular space]
   Genes: CLOINNGCF_964245125_19975

25. Sucrose transport in via proton symport (SUCRt2)
   H+ [extracellular space] + Sucrose [extracellular space] → H+ [cytosol] + Sucrose [cytosol]
   Genes: CLOINNGCF_964245125_11225

26. Thymine reversible transport via facilated diffusion (THYMt)
   Thymine [extracellular space] ⇌ Thymine [cytosol]
   Genes: CLOINNGCF_964245125_12490

27. Uracil transport via facilated diffusion (URAt)
   Uracil [extracellular space] ⇌ Uracil [cytosol]
   Genes: CLOINNGCF_964245125_12490

28. D xylose reversible transport (XYLt)
   D-Xylose [extracellular space] ⇌ D-Xylose [cytosol]
   Genes: CLOINNGCF_964245125_04495 and CLOINNGCF_964245125_04500 and CLOINNGCF_964245125_06995 and CLOINNGCF_964245125_11950

Boundary reactions, extracellular space, both ways: L-Arabinose; Glycolate.

Boundary reactions, cytosol, both ways: D-Aspartate.

Genes: CLOINNGCF_964245125_15165, CLOINNGCF_964245125_01785, CLOINNGCF_964245125_07835, CLOINNGCF_964245125_11225, CLOINNGCF_964245125_01390, CLOINNGCF_964245125_08480, CLOINNGCF_964245125_01935, CLOINNGCF_964245125_08535, CLOINNGCF_964245125_14565, CLOINNGCF_964245125_01405, CLOINNGCF_964245125_03250, CLOINNGCF_964245125_04070, CLOINNGCF_964245125_13930, CLOINNGCF_964245125_13935, CLOINNGCF_964245125_15195, CLOINNGCF_964245125_15200, CLOINNGCF_964245125_15205, CLOINNGCF_964245125_18190, CLOINNGCF_964245125_10050, CLOINNGCF_964245125_06480, CLOINNGCF_964245125_06485, CLOINNGCF_964245125_14490, CLOINNGCF_964245125_14495, CLOINNGCF_964245125_04115, CLOINNGCF_964245125_19110, CLOINNGCF_964245125_19115, CLOINNGCF_964245125_05010, CLOINNGCF_964245125_13030, CLOINNGCF_964245125_18565, CLOINNGCF_964245125_05970, CLOINNGCF_964245125_06825, CLOINNGCF_964245125_18405, CLOINNGCF_964245125_18965, CLOINNGCF_964245125_06420, CLOINNGCF_964245125_06925, CLOINNGCF_964245125_07640, CLOINNGCF_964245125_11825, CLOINNGCF_964245125_15080, CLOINNGCF_964245125_15085, CLOINNGCF_964245125_15090, CLOINNGCF_964245125_15100, CLOINNGCF_964245125_12490, CLOINNGCF_964245125_01295, CLOINNGCF_964245125_00395, CLOINNGCF_964245125_02630, CLOINNGCF_964245125_14720, CLOINNGCF_964245125_19975, CLOINNGCF_964245125_04495, CLOINNGCF_964245125_04500, CLOINNGCF_964245125_06995, CLOINNGCF_964245125_11950